Metabolic pathways - Vibrio sp. NTOU-M3 (part 7 of 8)
KEGG pathway vio01100
Organism: Vibrio sp. NTOU-M3 (Prokaryotes > Bacteria > other Gammaproteobacteria > Vibrio)
Projected from a reference pathway through KEGG orthologs, so not all of it need apply to this organism.
Only part of this genome's gene assignments is listed here.

Further reactions
- CMP <=> Cytidine. CMP + H2O <=> Cytidine + Orthophosphate (R00511, EC 3.1.3.5, 3.1.3.-). Catalysed by 5'-nucleotidase: AB2S62_21815, AB2S62_21970; 5'/3'-nucleotidase: surE; pyrimidine 5'-nucleotidase: yjjG (AB2S62_20935); 5'-nucleotidase / UDP-sugar diphosphatase: ushA.
- Cytidine <=> Uridine. Cytidine + H2O <=> Uridine + Ammonia (R01878, EC 3.5.4.5). Catalysed by cytidine deaminase: cdd (AB2S62_06600).
- Cytidine <=> Cytosine. Cytidine + Orthophosphate <=> Cytosine + alpha-D-Ribose 1-phosphate (R02296, EC 2.4.2.2). Catalysed by purine/pyrimidine-nucleoside phosphorylase: AB2S62_16360.
- CMP <=> Cytidine. ATP + Cytidine <=> ADP + CMP (R00513, EC 2.7.1.48). Catalysed by uridine kinase: udk (AB2S62_10480).
- CMP <=> Cytidine. UTP + Cytidine <=> UDP + CMP (R00516). Catalysed by uridine kinase: udk.
- CMP <=> Cytidine. GTP + Cytidine <=> GDP + CMP (R00517, EC 2.7.1.48). Catalysed by uridine kinase: udk.
- CMP <=> Cytidine. dATP + Cytidine <=> dADP + CMP (R01548). Catalysed by uridine kinase: udk.
- CMP <=> Cytidine. dGTP + Cytidine <=> dGDP + CMP (R02091). Catalysed by uridine kinase: udk.
- CMP <=> Cytidine. dCTP + Cytidine <=> dCDP + CMP (R02371). Catalysed by uridine kinase: udk.
- CMP <=> Cytidine. dUTP + Cytidine <=> dUDP + CMP (R02372). Catalysed by uridine kinase: udk.
- CDP <=> CMP. ATP + CMP <=> ADP + CDP (R00512, EC 2.7.4.25). Catalysed by CMP/dCMP kinase: cmk (AB2S62_04515).
- dUDP <=> dUMP. ATP + dUMP <=> ADP + dUDP (R02098, EC 2.7.4.9). Catalysed by dTMP kinase: tmk.
- dUMP <=> dCMP. dCMP + H2O <=> dUMP + Ammonia (R01663, EC 3.5.4.12). Catalysed by dCMP deaminase: AB2S62_16120.
- dUTP <=> UTP. UTP + Formate <=> dUTP + CO2 + H2O (R11635, EC 1.1.98.6). Catalysed by ribonucleoside-triphosphate reductase (formate): nrdD.
- CTP <=> dCTP. CTP + Formate <=> dCTP + CO2 + H2O (R11636, EC 1.1.98.6). Catalysed by ribonucleoside-triphosphate reductase (formate): nrdD.
- Glutaconyl-1-CoA <=> Crotonoyl-CoA. Glutaconyl-1-CoA <=> Crotonoyl-CoA + CO2 (R03028, EC 1.3.8.6, 7.2.4.5). Catalysed by carboxybiotin decarboxylase: AB2S62_02140.
- L-Serine <=> D-Serine (R00589, EC 5.1.1.10). Catalysed by amino-acid racemase: AB2S62_21945.
- L-Serine <=> Dehydroalanine. L-Serine <=> Dehydroalanine + H2O (R00590, EC 4.3.1.17). Catalysed by L-serine dehydratase: AB2S62_05640, AB2S62_21015.
- L-Serine <=> 5,10-Methylenetetrahydromethanopterin. L-Serine + 5,6,7,8-Tetrahydromethanopterin <=> 5,10-Methylenetetrahydromethanopterin + Glycine + H2O (R09099, EC 2.1.2.1). Catalysed by glycine hydroxymethyltransferase: glyA, AB2S62_19570.
- Chitin <=> N-Acetyl-D-glucosamine. Chitin + H2O <=> N-Acetyl-D-glucosamine + Chitin (R01206, EC 3.2.1.14). Catalysed by chitinase: AB2S62_03180, AB2S62_17435.
- Chitin <=> Chitobiose. Chitin + H2O <=> Chitobiose + Chitin (R02334, EC 3.2.1.14). Catalysed by chitinase: AB2S62_03180, AB2S62_17435.
- Chitobiose <=> N-Acetyl-D-glucosamine. Chitobiose + H2O <=> 2 N-Acetyl-D-glucosamine (R00022, EC 3.2.1.52). Catalysed by beta-N-acetylhexosaminidase: nagZ (AB2S62_02865); hexosaminidase: AB2S62_10855, AB2S62_12050, AB2S62_16775.
- Chitobiose <=> N-Acetyl-alpha-D-glucosamine 1-phosphate. Chitobiose + Orthophosphate <=> N-Acetyl-D-glucosamine + N-Acetyl-alpha-D-glucosamine 1-phosphate (R09942, EC 2.4.1.280). Catalysed by N,N'-diacetylchitobiose phosphorylase: AB2S62_12055.
- Uroporphyrinogen I <=> Coproporphyrinogen I. Uroporphyrinogen I <=> Coproporphyrinogen I + 4 CO2 (R04972, EC 4.1.1.37). Catalysed by uroporphyrinogen decarboxylase: hemE.
- Heme <=> Heme O. Heme + H2O + trans,trans-Farnesyl diphosphate <=> Heme O + Diphosphate (R07411, EC 2.5.1.141). Catalysed by heme o synthase: cyoE (AB2S62_16590).
- Heme O <=> Heme A. Heme O + H2O + 2 Acceptor <=> Heme A + 2 Reduced acceptor (R07412, EC 1.17.99.9). Catalysed by heme a synthase: AB2S62_16595.
- Hydroxyproline <=> L-1-Pyrroline-3-hydroxy-5-carboxylate. Hydroxyproline + NAD+ <=> L-1-Pyrroline-3-hydroxy-5-carboxylate + NADH + H+ (R03291, EC 1.5.1.2). Catalysed by pyrroline-5-carboxylate reductase: proC.
- Hydroxyproline <=> L-1-Pyrroline-3-hydroxy-5-carboxylate. Hydroxyproline + NADP+ <=> L-1-Pyrroline-3-hydroxy-5-carboxylate + NADPH + H+ (R03293, EC 1.5.1.2). Catalysed by pyrroline-5-carboxylate reductase: proC.
- alpha-D-Ribose 1-phosphate <=> D-Ribose 5-phosphate (R01057, EC 5.4.2.2, 5.4.2.7). Catalysed by phosphoglucomutase: pgm; phosphopentomutase: AB2S62_11555, AB2S62_18195.
- UMP <=> UTP. UTP + H2O <=> UMP + Diphosphate (R00662, EC 3.6.1.9, 3.6.1.-). Catalysed by nucleoside triphosphate diphosphatase: mazG; nucleoside triphosphate pyrophosphatase: AB2S62_01845.
- UMP <=> Uridine. UMP + H2O <=> Uridine + Orthophosphate (R00963, EC 3.1.3.5, 3.1.3.-). Catalysed by 5'-nucleotidase: AB2S62_21815, AB2S62_21970; 5'/3'-nucleotidase: surE; pyrimidine 5'-nucleotidase: yjjG; 5'-nucleotidase / UDP-sugar diphosphatase: ushA.
- UMP <=> Uracil. UMP + Diphosphate <=> Uracil + 5-Phospho-alpha-D-ribose 1-diphosphate (R00966, EC 2.4.2.9). Catalysed by uracil phosphoribosyltransferase: upp (AB2S62_10885).
- UMP <=> Uridine. UTP + Uridine <=> UDP + UMP (R00967). Catalysed by uridine kinase: udk.
- UMP <=> Uridine. GTP + Uridine <=> GDP + UMP (R00968, EC 2.7.1.48). Catalysed by uridine kinase: udk.
- UMP <=> Uridine. ITP + Uridine <=> IDP + UMP (R00970). Catalysed by uridine kinase: udk.
- UMP <=> Uridine. dGTP + Uridine <=> dGDP + UMP (R01880). Catalysed by uridine kinase: udk.
- UMP <=> Uridine. dTTP + Uridine <=> dTDP + UMP (R02097). Catalysed by uridine kinase: udk.
- UMP <=> Uridine. dCTP + Uridine <=> dCDP + UMP (R02327). Catalysed by uridine kinase: udk.
- UMP <=> Uridine. dUTP + Uridine <=> dUDP + UMP (R02332). Catalysed by uridine kinase: udk.
- UMP <=> Uracil. UMP + H2O <=> Uracil + D-Ribose 5-phosphate (R12955, EC 3.2.2.10). Catalysed by pyrimidine/purine-5'-nucleotide nucleosidase: ppnN.
- Riboflavin <=> FMN. FMN + H2O <=> Riboflavin + Orthophosphate (R00548, EC 3.1.3.102). Catalysed by FMN hydrolase / 5-amino-6-(5-phospho-D-ribitylamino)uracil phosphatase: yigB.
- Thiamin diphosphate <=> Thiamin monophosphate. Thiamin diphosphate + H2O <=> Thiamin monophosphate + Orthophosphate (R00615, EC 3.6.1.-). Catalysed by ribosome biogenesis GTPase / thiamine phosphate phosphatase: rsgA.
- Thiamin diphosphate <=> Thiamin triphosphate. Thiamin diphosphate + ADP <=> Thiamin triphosphate + AMP (R11319, EC 2.7.4.3). Catalysed by adenylate kinase: adk.
- Inositol 1-phosphate <=> myo-Inositol. Inositol 1-phosphate + H2O <=> myo-Inositol + Orthophosphate (R01185, EC 3.1.3.25). Catalysed by myo-inositol-1(or 4)-monophosphatase: suhB.
- Menaquinone <=> Menaquinol. Menaquinone + H+ + NADH <=> Menaquinol + NAD+ (R02964, EC 1.6.5.2). Catalysed by NAD(P)H dehydrogenase (quinone): wrbA (AB2S62_04115), AB2S62_11630.
- 2-Polyprenyl-6-methoxyphenol <=> 2-Polyprenyl-6-methoxy-1,4-benzoquinone. 2-Polyprenyl-6-methoxyphenol + Oxygen <=> 2-Polyprenyl-6-methoxy-1,4-benzoquinone + H2O (R08773, EC 1.14.13.-). Catalysed by 2-octaprenyl-6-methoxyphenol hydroxylase: ubiH.
- 2-Polyprenyl-6-methoxy-1,4-benzoquinone <=> 2-Polyprenyl-3-methyl-6-methoxy-1,4-benzoquinone. 2-Polyprenyl-6-methoxy-1,4-benzoquinone + S-Adenosyl-L-methionine <=> 2-Polyprenyl-3-methyl-6-methoxy-1,4-benzoquinone + S-Adenosyl-L-homocysteine (R08774). Catalysed by demethylmenaquinone methyltransferase / 2-methoxy-6-polyprenyl-1,4-benzoquinol methylase: ubiE.
- 2-Polyprenyl-3-methyl-6-methoxy-1,4-benzoquinone <=> 2-Polyprenyl-3-methyl-5-hydroxy-6-methoxy-1,4-benzoquinone. 2-Polyprenyl-3-methyl-6-methoxy-1,4-benzoquinone + Reduced acceptor + Oxygen <=> 2-Polyprenyl-3-methyl-5-hydroxy-6-methoxy-1,4-benzoquinone + Acceptor + H2O (R08775, EC 1.14.13.-). Catalysed by 3-demethoxyubiquinol 3-hydroxylase: AB2S62_03660.
- Links Ubiquinol and Ubiquinone. 2 Ubiquinol + Oxygen + 4 H+ <=> 2 Ubiquinone + 2 H2O + 4 H+ (R11325, EC 7.1.1.7). Catalysed by cytochrome bd ubiquinol oxidase subunit I: AB2S62_07105, cydA (AB2S62_09565); cytochrome bd ubiquinol oxidase subunit II: cydB (AB2S62_07100), cydB (AB2S62_09560).
- L-Aspartate 4-semialdehyde <=> Carboxynorspermidine. 1,3-Diaminopropane + L-Aspartate 4-semialdehyde + NADPH + H+ <=> Carboxynorspermidine + H2O + NADP+ (R09080, EC 1.5.1.43). Catalysed by carboxynorspermidine synthase: AB2S62_08390.
- Carboxynorspermidine <=> Norspermidine. Carboxynorspermidine <=> Norspermidine + CO2 (R09082, EC 4.1.1.96). Catalysed by carboxynorspermidine decarboxylase: nspC (AB2S62_08385).
- meso-2,6-Diaminoheptanedioate <=> UDP-N-acetylmuramoyl-L-alanyl-gamma-D-glutamyl-meso-2,6-diaminopimelate. ATP + UDP-N-acetylmuramoyl-L-alanyl-D-glutamate + meso-2,6-Diaminoheptanedioate <=> ADP + Orthophosphate + UDP-N-acetylmuramoyl-L-alanyl-gamma-D-glutamyl-meso-2,6-diaminopimelate (R02788, EC 6.3.2.13). Catalysed by UDP-N-acetylmuramoyl-L-alanyl-D-glutamate--2,6-diaminopimelate ligase: murE (AB2S62_11730).
- UDP-N-acetylmuramoyl-L-alanyl-gamma-D-glutamyl-meso-2,6-diaminopimelate <=> UDP-N-acetylmuramoyl-L-alanyl-D-glutamyl-6-carboxy-L-lysyl-D-alanyl-D-alanine. ATP + UDP-N-acetylmuramoyl-L-alanyl-gamma-D-glutamyl-meso-2,6-diaminopimelate + D-Alanyl-D-alanine <=> ADP + Orthophosphate + UDP-N-acetylmuramoyl-L-alanyl-D-glutamyl-6-carboxy-L-lysyl-D-alanyl-D-alanine (R04617, EC 6.3.2.10). Catalysed by UDP-N-acetylmuramoyl-tripeptide--D-alanyl-D-alanine ligase: murF (AB2S62_11725).
- UDP-N-acetylmuramoyl-L-alanyl-D-glutamyl-6-carboxy-L-lysyl-D-alanyl-D-alanine <=> Undecaprenyl-diphospho-N-acetylmuramoyl-L-alanyl-D-glutamyl-meso-2,6-diaminopimeloyl-D-alanyl-D-alanine. UDP-N-acetylmuramoyl-L-alanyl-D-glutamyl-6-carboxy-L-lysyl-D-alanyl-D-alanine + di-trans,poly-cis-Undecaprenyl phosphate <=> UMP + Undecaprenyl-diphospho-N-acetylmuramoyl-L-alanyl-D-glutamyl-meso-2,6-diaminopimeloyl-D-alanyl-D-alanine (R05630, EC 2.7.8.13). Catalysed by phospho-N-acetylmuramoyl-pentapeptide-transferase: mraY (AB2S62_11720).
- Undecaprenyl-diphospho-N-acetylmuramoyl-L-alanyl-D-glutamyl-meso-2,6-diaminopimeloyl-D-alanyl-D-alanine <=> Undecaprenyl-diphospho-N-acetylmuramoyl-(N-acetylglucosamine)-L-alanyl-D-glutamyl-meso-2,6-diaminopimeloyl-D-alanyl-D-alanine. Undecaprenyl-diphospho-N-acetylmuramoyl-L-alanyl-D-glutamyl-meso-2,6-diaminopimeloyl-D-alanyl-D-alanine + UDP-N-acetyl-alpha-D-glucosamine <=> Undecaprenyl-diphospho-N-acetylmuramoyl-(N-acetylglucosamine)-L-alanyl-D-glutamyl-meso-2,6-diaminopimeloyl-D-alanyl-D-alanine + UDP (R05032, EC 2.4.1.227). Catalysed by UDP-N-acetylglucosamine--N-acetylmuramyl-(pentapeptide) pyrophosphoryl-undecaprenol N-acetylglucosamine transferase: murG (AB2S62_11705).
- UDP-glucose <=> D-Glucose 1-phosphate. UDP-glucose + H2O <=> UMP + D-Glucose 1-phosphate (R00287, EC 3.6.1.9). Catalysed by nucleoside triphosphate diphosphatase: mazG.
- alpha,alpha'-Trehalose 6-phosphate <=> D-Glucose. H2O + alpha,alpha'-Trehalose 6-phosphate <=> D-Glucose + D-Glucose 6-phosphate (R00837, EC 3.2.1.93). Catalysed by trehalose-6-phosphate hydrolase: treC (AB2S62_03520).
- Cellobiose <=> D-Glucose. Cellobiose + H2O <=> 2 D-Glucose (R00306, EC 3.2.1.21). Catalysed by beta-glucosidase: AB2S62_06760.
- Cellodextrin <=> Cellobiose. Cellodextrin + (n-2) H2O <=> (n-2) D-Glucose + Cellobiose (R02887, EC 3.2.1.21). Catalysed by beta-glucosidase: AB2S62_06760.
- beta-D-Glucoside <=> D-Glucose. beta-D-Glucoside + H2O <=> D-Glucose + ROH (R03527, EC 3.2.1.21). Catalysed by beta-glucosidase: AB2S62_06760.
- 2,5-Dioxopentanoate <=> 2-Oxoglutarate. 2,5-Dioxopentanoate + NAD+ + H2O <=> 2-Oxoglutarate + NADH + H+ (R11768, EC 1.2.1.-). Catalysed by alpha-ketoglutaric semialdehyde dehydrogenase: AB2S62_07050.
- L-Gulonate <=> D-Fructuronate. L-Gulonate + NAD+ <=> D-Fructuronate + NADH + H+ (R10848, EC 1.1.1.380). Catalysed by L-gulonate 5-dehydrogenase: AB2S62_08555.
- 3-Dehydro-L-gulonate <=> (4R,5S)-4,5,6-Trihydroxy-2,3-dioxohexanoate. 3-Dehydro-L-gulonate + NAD+ <=> (4R,5S)-4,5,6-Trihydroxy-2,3-dioxohexanoate + NADH + H+ (R02637, EC 1.1.1.130). Catalysed by 3-dehydro-L-gulonate 2-dehydrogenase: yiaK (AB2S62_00515).
- 2-Dehydro-3-deoxy-L-arabinonate <=> 2,5-Dioxopentanoate. 2-Dehydro-3-deoxy-L-arabinonate <=> 2,5-Dioxopentanoate + H2O (R02278, EC 4.2.1.43). Catalysed by 2-keto-3-deoxy-L-arabinonate dehydratase: AB2S62_07245.
- 3-Dehydro-L-gulonate <=> (4R,5S)-4,5,6-Trihydroxy-2,3-dioxohexanoate. 3-Dehydro-L-gulonate + NADP+ <=> (4R,5S)-4,5,6-Trihydroxy-2,3-dioxohexanoate + NADPH + H+ (R02639, EC 1.1.1.130). Catalysed by 3-dehydro-L-gulonate 2-dehydrogenase: yiaK.
- 3-Dehydro-L-gulonate <=> 3-Dehydro-L-gulonate 6-phosphate. 3-Dehydro-L-gulonate + ATP <=> 3-Dehydro-L-gulonate 6-phosphate + ADP (R07127, EC 2.7.1.53). Catalysed by L-xylulokinase: AB2S62_00480.
- L-Xylulose <=> L-Xylulose 5-phosphate. ATP + L-Xylulose <=> ADP + L-Xylulose 5-phosphate (R01901, EC 2.7.1.53). Catalysed by L-xylulokinase: AB2S62_00480.
- O-Succinyl-L-homoserine <=> 2-Oxobutanoate. O-Succinyl-L-homoserine + H2O <=> 2-Oxobutanoate + Succinate + Ammonia (R00999, EC 2.5.1.48). Catalysed by cystathionine gamma-synthase: AB2S62_00900.
- O-Succinyl-L-homoserine <=> L-Homocysteine. O-Succinyl-L-homoserine + Hydrogen sulfide <=> L-Homocysteine + Succinate (R01288, EC 2.5.1.48). Catalysed by cystathionine gamma-synthase: AB2S62_00900.
- 3-Hydroxyanthranilate <=> Cinnavalininate. 2 3-Hydroxyanthranilate + 4 Oxygen <=> Cinnavalininate + 2 Superoxide + 2 Hydrogen peroxide + 2 H+ (R02670, EC 1.11.1.6). Catalysed by catalase: AB2S62_15440, AB2S62_19405.
- Nicotinate D-ribonucleotide <=> Deamino-NAD+. Deamino-NAD+ + H2O <=> AMP + Nicotinate D-ribonucleotide (R03004, EC 3.6.1.22, 3.6.1.9). Catalysed by NAD+ diphosphatase: nudC (AB2S62_13220); nucleoside triphosphate diphosphatase: mazG.
- Nicotinate D-ribonucleotide <=> Nicotinate D-ribonucleoside. Nicotinate D-ribonucleotide + H2O <=> Nicotinate D-ribonucleoside + Orthophosphate (R03346, EC 3.1.3.5). Catalysed by 5'-nucleotidase: AB2S62_21815, AB2S62_21970; 5'/3'-nucleotidase: surE; 5'-nucleotidase / UDP-sugar diphosphatase: ushA.
- Nicotinate D-ribonucleoside <=> Nicotinate. Nicotinate D-ribonucleoside + Orthophosphate <=> Nicotinate + alpha-D-Ribose 1-phosphate + H+ (R02295, EC 2.4.2.1). Catalysed by purine-nucleoside phosphorylase: deoD.
- NAD+ <=> NADP+. ATP + NAD+ <=> ADP + NADP+ (R00104, EC 2.7.1.23). Catalysed by NAD+ kinase: nadK (AB2S62_10985).
- NAD+ <=> NADP+. NADPH + NAD+ <=> NADP+ + NADH (R00112, EC 1.6.1.1). Catalysed by NAD(P) transhydrogenase: sthA (AB2S62_13745).
- NAD+ <=> Nicotinamide. NAD+ + Histone N6-acetyl-L-lysine + H2O <=> Nicotinamide + Histone-L-lysine + O-Acetyl-ADP-ribose + H+ (R10633, EC 2.3.1.286). Catalysed by NAD-dependent protein deacetylase/lipoamidase: cobB (AB2S62_07550).
- NAD+ <=> Nicotinamide. NAD+ + Protein N6-acetyl-L-lysine + H2O <=> Nicotinamide + Protein lysine + O-Acetyl-ADP-ribose + H+ (R10634, EC 2.3.1.286). Catalysed by NAD-dependent protein deacetylase/lipoamidase: cobB.
- NAD+ <=> NADP+. NADPH + NAD+ + H+ <=> NADP+ + NADH + H+ (R13176, EC 7.1.1.1). Catalysed by proton-translocating NAD(P)+ transhydrogenase subunit alpha: pntA (AB2S62_22050); proton-translocating NAD(P)+ transhydrogenase subunit beta: pntB (AB2S62_22045).
- dGDP <=> dGTP. dGTP + Pyruvate <=> dGDP + Phosphoenolpyruvate (R01858, EC 2.7.1.40). Catalysed by pyruvate kinase: pyk, pykF.
- dGDP <=> dGMP. ATP + dGMP <=> ADP + dGDP (R02090, EC 2.7.4.8). Catalysed by guanylate kinase: gmk.
- dCDP <=> dCMP. ATP + dCMP <=> ADP + dCDP (R01665, EC 2.7.4.25). Catalysed by CMP/dCMP kinase: cmk.
- Links Enzyme N6-(lipoyl)lysine + 4-Methyl-2-oxopentanoate and [Dihydrolipoyllysine-residue (2-methylpropanoyl)transferase] S-(3-methylbutanoyl)dihydrolipoyllysine. 4-Methyl-2-oxopentanoate + Enzyme N6-(lipoyl)lysine <=> [Dihydrolipoyllysine-residue (2-methylpropanoyl)transferase] S-(3-methylbutanoyl)dihydrolipoyllysine + CO2 (R01702, EC 1.2.4.4). Catalysed by 2-oxoisovalerate dehydrogenase E1 component subunit alpha: pdhA; 2-oxoisovalerate dehydrogenase E1 component subunit beta: AB2S62_15710.
- L-Alanine <=> Pyruvate. L-Alanine + NAD+ + H2O <=> Pyruvate + Ammonia + NADH + H+ (R00396, EC 1.4.1.1). Catalysed by alanine dehydrogenase: ald (AB2S62_05350).
- L-Alanine <=> D-Alanine (R00401, EC 5.1.1.1). Catalysed by alanine racemase: alr (AB2S62_01590).
- Formate <=> CO2. Formate + NAD+ <=> H+ + CO2 + NADH (R00519, EC 1.17.1.9). Catalysed by formate dehydrogenase major subunit: fdhF (AB2S62_06825), AB2S62_07530; formate dehydrogenase iron-sulfur subunit: fdh3B (AB2S62_07535).
- L-Citrulline <=> L-Arginine. L-Arginine + H2O <=> L-Citrulline + Ammonia (R00552, EC 3.5.3.6). Catalysed by arginine deiminase: arcA (AB2S62_01870), arcA (AB2S62_13400).
- L-Arginine <=> D-Arginine (R00567, EC 5.1.1.10). Catalysed by amino-acid racemase: AB2S62_21945.
- Indole <=> L-Tryptophan. L-Tryptophan + H2O <=> Indole + Pyruvate + Ammonia (R00673, EC 4.1.99.1). Catalysed by tryptophanase: tnaA (AB2S62_18910).
- Indole <=> L-Tryptophan. L-Serine + Indole <=> L-Tryptophan + H2O (R00674, EC 4.2.1.20). Catalysed by tryptophan synthase alpha chain: trpA; tryptophan synthase beta chain: trpB.
- Pyridoxal phosphate <=> Pyridoxamine phosphate. Pyridoxamine phosphate + H2O + Oxygen <=> Pyridoxal phosphate + Ammonia + Hydrogen peroxide (R00277, EC 1.4.3.5). Catalysed by pyridoxamine 5'-phosphate oxidase: pdxH.
- D-Gluconic acid <=> D-Glucono-1,5-lactone. D-Glucono-1,5-lactone + H2O <=> D-Gluconic acid (R01519, EC 3.1.1.17). Catalysed by gluconolactonase: AB2S62_08595.
- D-Gluconic acid <=> 6-Phospho-D-gluconate. ATP + D-Gluconic acid <=> ADP + 6-Phospho-D-gluconate (R01737, EC 2.7.1.12). Catalysed by gluconokinase: AB2S62_19295.
- 2-Dehydro-3-deoxy-D-gluconate <=> (4S)-4,6-Dihydroxy-2,5-dioxohexanoate. 2-Dehydro-3-deoxy-D-gluconate + NAD+ <=> (4S)-4,6-Dihydroxy-2,5-dioxohexanoate + NADH + H+ (R01542, EC 1.1.1.127). Catalysed by 2-dehydro-3-deoxy-D-gluconate 5-dehydrogenase: kduD (AB2S62_06175).
- O-Phospho-L-serine <=> L-Cysteine. O-Phospho-L-serine + Hydrogen sulfide <=> L-Cysteine + Orthophosphate (R07274, EC 2.5.1.47). Catalysed by cysteine synthase: cysK.
- Thymine <=> Thymidine. Thymidine + Orthophosphate <=> Thymine + 2-Deoxy-D-ribose 1-phosphate (R01570, EC 2.4.2.2, 2.4.2.4). Catalysed by thymidine phosphorylase: deoA (AB2S62_11560); purine/pyrimidine-nucleoside phosphorylase: AB2S62_16360.
- Thymidine <=> dTMP. ATP + Thymidine <=> ADP + dTMP (R01567, EC 2.7.1.21). Catalysed by thymidine kinase: AB2S62_04955.
- dTTP <=> dTMP. dTTP + H2O <=> dTMP + Diphosphate (R11323, EC 3.6.1.9, 3.6.1.-). Catalysed by nucleoside triphosphate diphosphatase: mazG; nucleoside triphosphate pyrophosphatase: AB2S62_01845.
- dTMP <=> Thymine. dTMP + H2O <=> Thymine + 2-Deoxy-D-ribose 1-phosphate (R12956, EC 3.2.2.10). Catalysed by pyrimidine/purine-5'-nucleotide nucleosidase: ppnN.
- Thymidine <=> dTMP. dTMP + H2O <=> Thymidine + Orthophosphate (R01569, EC 3.1.3.5, 3.1.3.89, 3.1.3.-). Catalysed by 5'-nucleotidase: AB2S62_21815, AB2S62_21970; 5'/3'-nucleotidase: surE; 5'-deoxynucleotidase: yfbR; pyrimidine 5'-nucleotidase: yjjG; 5'-nucleotidase / UDP-sugar diphosphatase: ushA.
- 7,8-Diaminononanoate <=> 8-Amino-7-(carboxyamino)nonanoate. 7,8-Diaminononanoate + CO2 <=> 8-Amino-7-(carboxyamino)nonanoate (R12933, EC 6.3.3.3). Catalysed by dethiobiotin synthetase: bioD.
- 3-Hydroxypimeloyl-CoA <=> 3-Oxopimeloyl-CoA. 3-Hydroxypimeloyl-CoA + NAD+ <=> 3-Oxopimeloyl-CoA + NADH + H+ (R05305, EC 1.1.1.35). Catalysed by 3-hydroxyacyl-CoA dehydrogenase / enoyl-CoA hydratase / 3-hydroxybutyryl-CoA epimerase: fadJ; 3-hydroxyacyl-CoA dehydrogenase / enoyl-CoA hydratase / 3-hydroxybutyryl-CoA epimerase / enoyl-CoA isomerase: fadB.
- 3-Oxopimeloyl-CoA <=> Glutaryl-CoA. 3-Oxopimeloyl-CoA + CoA <=> Glutaryl-CoA + Acetyl-CoA (R05586, EC 2.3.1.16). Catalysed by acetyl-CoA acyltransferase: fadI, fadA.
- Biotin <=> Biotinyl-5'-AMP. ATP + Biotin <=> Diphosphate + Biotinyl-5'-AMP (R01074, EC 6.3.4.15). Catalysed by BirA family transcriptional regulator, biotin operon repressor / biotin---[acetyl-CoA-carboxylase] ligase: birA (AB2S62_00840).
- Biotinyl-5'-AMP <=> Holo-[carboxylase]. Biotinyl-5'-AMP + Apo-[carboxylase] <=> AMP + Holo-[carboxylase] (R05145, EC 6.3.4.15). Catalysed by BirA family transcriptional regulator, biotin operon repressor / biotin---[acetyl-CoA-carboxylase] ligase: birA.
- HCO3- <=> CO2. HCO3- + H+ <=> CO2 + H2O (R10092, EC 4.2.1.1). Catalysed by carbonic anhydrase: can (AB2S62_12165); carbonic anhydrase: AB2S62_20720.
- Starch <=> Dextrin. Starch <=> Dextrin + Maltose (R02112, EC 3.2.1.1). Catalysed by alpha-amylase: AB2S62_08125, AB2S62_16495, AB2S62_21115.
- Maltodextrin <=> Maltose. Maltodextrin + H2O <=> Maltose (R11262, EC 3.2.1.1). Catalysed by alpha-amylase: AB2S62_08125, AB2S62_16495, AB2S62_21115.
- Maltose <=> D-Glucose. Amylose + n D-Glucose <=> n Maltose (R05196, EC 2.4.1.25). Catalysed by 4-alpha-glucanotransferase: malQ.
- S-Adenosyl-L-homocysteine <=> S-Inosyl-L-homocysteine. S-Adenosyl-L-homocysteine + H2O <=> S-Inosyl-L-homocysteine + Ammonia (R00193, EC 3.5.4.28). Catalysed by 5-methylthioadenosine/S-adenosylhomocysteine deaminase: AB2S62_01335.
- Tetrahydrobiopterin <=> 4a-Hydroxytetrahydrobiopterin. L-Phenylalanine + Tetrahydrobiopterin + Oxygen <=> L-Tyrosine + 4a-Hydroxytetrahydrobiopterin (R07211, EC 1.14.16.1). Catalysed by phenylalanine-4-hydroxylase: phhA.
- 4a-Hydroxytetrahydrobiopterin <=> Dihydrobiopterin. 4a-Hydroxytetrahydrobiopterin <=> Dihydrobiopterin + H2O (R04734, EC 4.2.1.96). Catalysed by 4a-hydroxytetrahydrobiopterin dehydratase: AB2S62_20885.
- Tetrahydrobiopterin <=> 7,8-Dihydrobiopterin. Tetrahydrobiopterin + NADP+ <=> 7,8-Dihydrobiopterin + NADPH + H+ (R11765, EC 1.5.1.3). Catalysed by dihydrofolate reductase: folA.
- Naringenin <=> Naringenin 7-O-beta-D-glucoside. Naringenin 7-O-beta-D-glucoside + H2O <=> Naringenin + beta-D-Glucose (R13081, EC 3.2.1.21). Catalysed by beta-glucosidase: AB2S62_06760.
- N-Acetylneuraminate <=> N-Acetyl-D-mannosamine. N-Acetylneuraminate <=> N-Acetyl-D-mannosamine + Pyruvate (R01811, EC 4.1.3.3). Catalysed by N-acetylneuraminate lyase: AB2S62_18760, AB2S62_18765.
- (S)-4-Hydroxymandelonitrile <=> Dhurrin. Dhurrin + H2O <=> (S)-4-Hydroxymandelonitrile + beta-D-Glucose (R10035, EC 3.2.1.21). Catalysed by beta-glucosidase: AB2S62_06760.
- Reduced FMN <=> Prenylated FMNH2. Dimethylallyl phosphate + Reduced FMN <=> Prenylated FMNH2 + Orthophosphate (R11225, EC 2.5.1.129). Catalysed by flavin prenyltransferase: AB2S62_01675.
- S-(Hydroxymethyl)glutathione <=> S-Formylglutathione. S-(Hydroxymethyl)glutathione + NAD+ <=> S-Formylglutathione + NADH + H+ (R06983, EC 1.1.1.284). Catalysed by S-(hydroxymethyl)glutathione dehydrogenase / alcohol dehydrogenase: AB2S62_19460.
- S-Formylglutathione <=> Formate. S-Formylglutathione + H2O <=> Formate + Glutathione (R00527, EC 3.1.2.12). Catalysed by S-formylglutathione hydrolase: fghA (AB2S62_19455).
- Trimethylamine <=> Trimethylamine N-oxide. Trimethylamine + 2 Ferricytochrome c + H2O <=> Trimethylamine N-oxide + 2 Ferrocytochrome c + 2 H+ (R02560, EC 1.7.2.3). Catalysed by trimethylamine-N-oxide reductase (cytochrome c): torA (AB2S62_09600); trimethylamine-N-oxide reductase (cytochrome c): AB2S62_18580, AB2S62_18595.
- Molybdoenzyme molybdenum cofactor <=> Guanylyl molybdenum cofactor. Molybdoenzyme molybdenum cofactor + GTP <=> Guanylyl molybdenum cofactor + Diphosphate (R11581, EC 2.7.7.77). Catalysed by molybdenum cofactor guanylyltransferase: mobA (AB2S62_07450).
- 5-Oxoproline <=> L-Glutamate. ATP + 5-Oxoproline + 2 H2O <=> ADP + Orthophosphate + L-Glutamate (R00251, EC 3.5.2.9). Catalysed by 5-oxoprolinase (ATP-hydrolysing) subunit A: AB2S62_21320; 5-oxoprolinase (ATP-hydrolysing) subunit C: AB2S62_21310.
- Propanoate <=> Propanoyl-CoA. ATP + Propanoate + CoA <=> AMP + Diphosphate + Propanoyl-CoA (R00925, EC 6.2.1.1, 6.2.1.17). Catalysed by acetyl-CoA synthetase: acs; propionyl-CoA synthetase: AB2S62_07920.
- Propanoate <=> Propanoyl phosphate. ATP + Propanoate <=> ADP + Propanoyl phosphate (R01353, EC 2.7.2.1). Catalysed by acetate kinase: AB2S62_05340, AB2S62_15880.
- D-Tagatose 6-phosphate <=> D-Tagatose 1,6-bisphosphate. D-Tagatose 6-phosphate + ATP <=> D-Tagatose 1,6-bisphosphate + ADP (R03236, EC 2.7.1.11). Catalysed by 6-phosphofructokinase 1: pfkA.
- D-Tagatose 1,6-bisphosphate <=> D-Glyceraldehyde 3-phosphate. D-Tagatose 1,6-bisphosphate <=> Glycerone phosphate + D-Glyceraldehyde 3-phosphate (R01069, EC 4.1.2.40). Catalysed by tagatose 1,6-diphosphate aldolase GatY/KbaY: AB2S62_18270.
- D-Tagatose 6-phosphate <=> D-Tagatose 1,6-bisphosphate. CTP + D-Tagatose 6-phosphate <=> CDP + D-Tagatose 1,6-bisphosphate (R03237, EC 2.7.1.11). Catalysed by 6-phosphofructokinase 1: pfkA.
- D-Tagatose 6-phosphate <=> D-Tagatose 1,6-bisphosphate. UTP + D-Tagatose 6-phosphate <=> UDP + D-Tagatose 1,6-bisphosphate (R03238, EC 2.7.1.11). Catalysed by 6-phosphofructokinase 1: pfkA.
- D-Tagatose 6-phosphate <=> D-Tagatose 1,6-bisphosphate. ITP + D-Tagatose 6-phosphate <=> IDP + D-Tagatose 1,6-bisphosphate (R03239, EC 2.7.1.11). Catalysed by 6-phosphofructokinase 1: pfkA.
- myo-Inositol 4-phosphate <=> myo-Inositol. myo-Inositol 4-phosphate + H2O <=> myo-Inositol + Orthophosphate (R01186, EC 3.1.3.25). Catalysed by myo-inositol-1(or 4)-monophosphatase: suhB.
- Agmatine <=> N-Carbamoylputrescine. Agmatine + H2O <=> N-Carbamoylputrescine + Ammonia (R01416, EC 3.5.3.12). Catalysed by agmatine deiminase: aguA (AB2S62_16465).
- Putrescine <=> Carboxyspermidine. Putrescine + L-Aspartate 4-semialdehyde + NADPH + H+ <=> Carboxyspermidine + H2O + NADP+ (R09079, EC 1.5.1.43). Catalysed by carboxynorspermidine synthase: AB2S62_08390.
- Carboxyspermidine <=> Spermidine. Carboxyspermidine <=> Spermidine + CO2 (R09081, EC 4.1.1.96). Catalysed by carboxynorspermidine decarboxylase: nspC.
- 3,4-Dihydroxymandelaldehyde <=> 3,4-Dihydroxyphenylethyleneglycol. 3,4-Dihydroxyphenylethyleneglycol + NAD+ <=> 3,4-Dihydroxymandelaldehyde + NADH + H+ (R04880, EC 1.1.1.1). Catalysed by S-(hydroxymethyl)glutathione dehydrogenase / alcohol dehydrogenase: AB2S62_19460; acetaldehyde dehydrogenase / alcohol dehydrogenase: adhE; alcohol dehydrogenase: yiaY (AB2S62_20920).
- L-Glutamate 5-semialdehyde <=> L-Glutamate. L-Glutamate 5-semialdehyde + NAD+ + H2O <=> L-Glutamate + NADH + H+ (R00245, EC 1.2.1.88). Catalysed by RHH-type transcriptional regulator, proline utilization regulon repressor / proline dehydrogenase / delta 1-pyrroline-5-carboxylate dehydrogenase: putA.
- 3'-Phosphoadenylyl sulfate <=> Adenylyl sulfate. 3'-Phosphoadenylyl sulfate + H2O <=> Adenylyl sulfate + Orthophosphate (R00508, EC 3.1.3.7). Catalysed by 3'(2'), 5'-bisphosphate nucleotidase: cysQ (AB2S62_00330).
- Raffinose <=> Sucrose. Raffinose + H2O <=> D-Galactose + Sucrose (R01103, EC 3.2.1.22). Catalysed by alpha-galactosidase: AB2S62_09585.
- Melibiose <=> D-Glucose. Melibiose + H2O <=> D-Galactose + D-Glucose (R01101, EC 3.2.1.22). Catalysed by alpha-galactosidase: AB2S62_09585.
- D-Gal alpha 1->6D-Gal alpha 1->6D-Glucose <=> D-Galactose. D-Gal alpha 1->6D-Gal alpha 1->6D-Glucose + H2O <=> D-Galactose + Melibiose (R05549, EC 3.2.1.22). Catalysed by alpha-galactosidase: AB2S62_09585.
- Raffinose <=> Stachyose. Stachyose + H2O <=> Raffinose + D-Galactose (R03634, EC 3.2.1.22). Catalysed by alpha-galactosidase: AB2S62_09585.
- sn-Glycerol 3-phosphate <=> Glycerone phosphate. sn-Glycerol 3-phosphate + NAD+ <=> Glycerone phosphate + NADH + H+ (R00842, EC 1.1.1.94). Catalysed by glycerol-3-phosphate dehydrogenase (NAD(P)+): gpsA (AB2S62_00995).
- sn-Glycerol 3-phosphate <=> Glycerone phosphate. sn-Glycerol 3-phosphate + NADP+ <=> Glycerone phosphate + NADPH + H+ (R00844, EC 1.1.1.94). Catalysed by glycerol-3-phosphate dehydrogenase (NAD(P)+): gpsA.
- sn-Glycerol 3-phosphate <=> Glycerol. ATP + Glycerol <=> ADP + sn-Glycerol 3-phosphate (R00847, EC 2.7.1.30). Catalysed by glycerol kinase: glpK (AB2S62_11385).
- sn-Glycerol 3-phosphate <=> Glycerone phosphate. sn-Glycerol 3-phosphate + FAD <=> Glycerone phosphate + FADH2 (R00848, EC 1.1.5.3). Catalysed by glycerol-3-phosphate dehydrogenase: glpD (AB2S62_11395).
- sn-Glycerol 3-phosphate <=> 1-Acyl-sn-glycerol 3-phosphate. Acyl phosphate + sn-Glycerol 3-phosphate <=> 1-Acyl-sn-glycerol 3-phosphate + Orthophosphate (R12241, EC 2.3.1.275). Catalysed by acyl phosphate:glycerol-3-phosphate acyltransferase: plsY (AB2S62_12355).
- 1,2-Diacyl-sn-glycerol <=> Phosphatidate. ATP + 1,2-Diacyl-sn-glycerol <=> ADP + Phosphatidate (R02240, EC 2.7.1.107). Catalysed by diacylglycerol kinase (ATP): AB2S62_13765, AB2S62_14175.
- N-Acetyl-D-glucosamine 6-phosphate <=> D-Glucosamine 6-phosphate. N-Acetyl-D-glucosamine 6-phosphate + H2O <=> D-Glucosamine 6-phosphate + Acetate (R02059, EC 3.5.1.25). Catalysed by N-acetylglucosamine-6-phosphate deacetylase: nagA (AB2S62_10825), nagA (AB2S62_18730), AB2S62_19170.
- N-Acetyl-D-glucosamine 6-phosphate <=> N-Acetyl-D-mannosamine 6-phosphate (R02087, EC 5.1.3.9). Catalysed by N-acylglucosamine-6-phosphate 2-epimerase: AB2S62_18555, AB2S62_18740.
- N-Acetyl-D-glucosamine 6-phosphate <=> N-Acetylmuramic acid 6-phosphate. (R)-Lactate + N-Acetyl-D-glucosamine 6-phosphate <=> N-Acetylmuramic acid 6-phosphate + H2O (R08555, EC 4.2.1.126). Catalysed by N-acetylmuramic acid 6-phosphate etherase: murQ (AB2S62_02855), murQ (AB2S62_08250), murQ (AB2S62_18945).
- Lactosylceramide <=> Globotriaosylceramide. H2O + Globotriaosylceramide <=> D-Galactose + Lactosylceramide (R05961, EC 3.2.1.22). Catalysed by alpha-galactosidase: AB2S62_09585.
- Globotriaosylceramide <=> Globoside. H2O + Globoside <=> N-Acetyl-D-galactosamine + Globotriaosylceramide (R05963, EC 3.2.1.52). Catalysed by hexosaminidase: AB2S62_10855, AB2S62_12050, AB2S62_16775.
- GM3 <=> GM2. GM2 + H2O <=> GM3 + N-Acetyl-D-galactosamine (R06004, EC 3.2.1.52). Catalysed by hexosaminidase: AB2S62_10855, AB2S62_12050, AB2S62_16775.
- 5-Dehydro-4-deoxy-D-glucuronate <=> (4S)-4,6-Dihydroxy-2,5-dioxohexanoate (R04383, EC 5.3.1.17). Catalysed by 4-deoxy-L-threo-5-hexosulose-uronate ketol-isomerase: kduI (AB2S62_06145).
